superpathway of chorismate metabolism in Lentilactobacillus parabuchneri
Subsystem of Lactobacillus parabuchneri strain FAM21809 (Tjmoutinho/Lactobacillus), a genome-scale metabolic model of Lentilactobacillus parabuchneri. It holds 3 reactions and 1 gene.
The model file names no subsystems; reactions are grouped by the subsystem or pathway that their identifiers have in BiGG, VMH, KEGG or MetaCyc, so a group may be only a fragment of its pathway.

1. GTP 7,8-8,9-dihydrolase, EC 3.5.4.16
   H2O + GTP -> Formate + H+ + 7,8-Dihydroneopterin 3'-triphosphate  (cytosol)
   Genes: 152331_._26_._peg_._2300

2. 1,4-dihydroxy-2-naphthoate octaprenyltransferase, EC 2.5.1.74
   1-4-Dihydroxy-2-naphthoate + Farnesylfarnesylgeraniol -> CO2 + PPi + 2-Demethylmenaquinol 8  (cytosol)

3. S-adenosylmethione:2-demthylmenaquinole methyltransferase (menaquinone 8), EC 2.1.1.163
   S-Adenosyl-L-methionine + 2-Demethylmenaquinol 8 -> S-Adenosyl-homocysteine + H+ + Menaquinol 8  (cytosol)